One subsystem of Model Exported from COBRA Toolbox (hongzhonglu/yeast_GEM_multi_omics_analysis), a genome-scale metabolic model of Saccharomyces cerevisiae S288C: 21 reactions and 24 genes.

1. alanyl-tRNA synthetase
   ATP + L-alanine + tRNA(Ala) -> Ala-tRNA(Ala) + AMP + diphosphate  (cytoplasm)
   Genes: ALA1 [YOR335C]

2. arginyl-tRNA synthetase
   ATP + L-arginine + tRNA(Arg) -> AMP + Arg-tRNA(Arg) + diphosphate  (cytoplasm)
   Genes: YDR341C

3. Asparaginyl-tRNA synthetase
   ATP + L-asparagine + tRNA(Asn) -> AMP + Asn-tRNA(Asn) + diphosphate  (cytoplasm)
   Genes: DED81 [YHR019C]

4. Aspartyl-tRNA synthetase
   ATP + L-aspartate + tRNA(Asp) -> AMP + Asp-tRNA(Asp) + diphosphate  (cytoplasm)
   Genes: DPS1 [YLL018C]

5. cysteinyl-tRNA synthetase
   ATP + L-cysteine + tRNA(Cys) -> AMP + Cys-tRNA(Cys) + diphosphate  (cytoplasm)
   Genes: CRS1 [YNL247W]

6. glutaminyl-tRNA synthetase
   ATP + L-glutamine + tRNA(Gln) -> AMP + diphosphate + Gln-tRNA(Gln)  (cytoplasm)
   Genes: GLN4 [YOR168W]

7. glutamyl-tRNA synthetase
   ATP + L-glutamate + tRNA(Glu) -> AMP + diphosphate + Glu-tRNA(Glu)  (cytoplasm)
   Genes: GUS1 [YGL245W]

8. glycyl-tRNA synthetase
   ATP + L-glycine + tRNA(Gly) -> AMP + diphosphate + Gly-tRNA(Gly)  (cytoplasm)
   Genes: GRS1 [YBR121C] or GRS2 [YPR081C]

9. histidyl-tRNA synthetase
   ATP + L-histidine + tRNA(His) -> AMP + diphosphate + His-tRNA(His)  (cytoplasm)
   Genes: HTS1 [YPR033C]

10. isoleucyl-tRNA synthetase
   ATP + L-isoleucine + tRNA(Ile) -> AMP + diphosphate + Ile-tRNA(Ile)  (cytoplasm)
   Genes: ILS1 [YBL076C]

11. leucyl-tRNA synthetase
   ATP + L-leucine + tRNA(Leu) -> AMP + diphosphate + Leu-tRNA(Leu)  (cytoplasm)
   Genes: CDC60 [YPL160W]

12. lysyl-tRNA synthetase
   ATP + L-lysine + tRNA(Lys) -> AMP + diphosphate + Lys-tRNA(Lys)  (cytoplasm)
   Genes: KRS1 [YDR037W]

13. methionyl-tRNA synthetase
   ATP + L-methionine + tRNA(Met) -> AMP + diphosphate + Met-tRNA(Met)  (cytoplasm)
   Genes: MES1 [YGR264C]

14. phenylalanyl-tRNA synthetase
   ATP + L-phenylalanine + tRNA(Phe) -> AMP + diphosphate + Phe-tRNA(Phe)  (cytoplasm)
   Genes: FRS2 [YFL022C] and FRS1 [YLR060W]

15. prolyl-tRNA synthetase
   ATP + L-proline + tRNA(Pro) -> AMP + diphosphate + Pro-tRNA(Pro)  (cytoplasm)
   Genes: YHR020W
   Note: model.S(601,719) curated (PR #222)

16. seryl-tRNA synthetase
   ATP + L-serine + tRNA(Ser) -> AMP + diphosphate + Ser-tRNA(Ser)  (cytoplasm)
   Genes: SES1 [YDR023W] or DIA4 [YHR011W]

17. threonyl-tRNA synthetase
   ATP + L-threonine + tRNA(Thr) -> AMP + diphosphate + Thr-tRNA(Thr)  (cytoplasm)
   Genes: THS1 [YIL078W]

18. tryptophanyl-tRNA synthetase
   ATP + L-tryptophan + tRNA(Trp) -> AMP + diphosphate + Trp-tRNA(Trp)  (cytoplasm)
   Genes: WRS1 [YOL097C]

19. tryptophanyl-tRNA synthetase
   ATP + L-tryptophan + tRNA(Trp) -> AMP + diphosphate + Trp-tRNA(Trp)  (cytoplasm)
   Genes: MSW1 [YDR268W]

20. tyrosyl-tRNA synthetase
   ATP + L-tyrosine + tRNA(Tyr) -> AMP + diphosphate + Tyr-tRNA(Tyr)  (cytoplasm)
   Genes: TYS1 [YGR185C]

21. valyl-tRNA synthetase
   ATP + L-valine + tRNA(Val) -> AMP + diphosphate + Val-tRNA(Val)  (cytoplasm)
   Genes: VAS1 [YGR094W]

Subsystem: tRNA metabolism